Phosphatidylethanolamine Biosynthesis PE(18:4(6Z,9Z,12Z,15Z)/16:1(9Z)) (SMP0015378, PW016250)

Organism: Homo sapiens
Category: Metabolite Pathway / Metabolic

Description:
Phosphatidylethanolamines (PE) are a class of phospholipids that incorporate a phosphoric acid headgroup into a diacylglycerol backbone. They are the second most abundant phospholipid in eukaryotic cell membranes, and contrary to phosphatidylcholine, it is concentrated with phosphatidylserine in the cell membrane's inner leaflet. In Homo sapiens, there exist two phosphatidylethanolamine biosynthesis pathways. In the visualization, all enzymes that are dark green in colour are membrane-localized. The first pathway synthesizes phosphatidylethanolamine from ethanolamine via the Kennedy pathway. First, the cytosol-localized enzyme choline/ethanolamine kinase catalyzes the conversion of choline into phosphocholine. Second, choline-phosphate cytidylyltransferase, localized to the endoplasmic reticulum membrane, catalyzes the conversion of phosphocholine to CDP-choline. Last, choline/ethanolaminephosphotransferase catalyzes phosphatidylcholine biosynthesis from CDP-choline. It requires either magnesium or manganese ions as cofactors. Phosphatidylethanolamine is also synthesized from phosphatidylserine at the mitochondrial inner membrane by phosphatidylserine decarboxylase. Phosphatidylserine, itself, is synthesized using a base-exchange reaction with phosphatidylcholine. This reaction is catalyzed by phosphatidylserine synthase which is located in the endoplasmic reticulum membrane.

Steps:
1. Ethanolamine + Adenosine triphosphate => Adenosine diphosphate + Hydrogen Ion + O-Phosphoethanolamine; enzyme: Choline kinase alpha (CHKA); EC 2.7.1.82
2. Cytidine triphosphate + O-Phosphoethanolamine => CDP-Ethanolamine + Pyrophosphate; enzyme: Ethanolamine-phosphate cytidylyltransferase (PCYT2); EC 2.7.7.14
3. CDP-Ethanolamine + DG(18:4(6Z,9Z,12Z,15Z)/16:1(9Z)/0:0) => Cytidine monophosphate + PE(18:4(6Z,9Z,12Z,15Z)/16:1(9Z)); enzyme: Choline/ethanolaminephosphotransferase 1 (CEPT1)
4. L-Serine + PC(18:4(6Z,9Z,12Z,15Z)/16:1(9Z)) => Choline + PS(18:4(6Z,9Z,12Z,15Z)/16:1(9Z)); enzyme: Phosphatidylserine synthase 1 (PTDSS1); EC 2.7.8.-
5. PS(18:4(6Z,9Z,12Z,15Z)/16:1(9Z)) => PE(18:4(6Z,9Z,12Z,15Z)/16:1(9Z)) + Carbon dioxide; enzyme: Phosphatidylserine decarboxylase proenzyme (PISD)

Linked pathways:
Phosphatidylcholine Biosynthesis via PC(18:4(6Z,9Z,12Z,15Z)/16:1(9Z))

Proteins:
Phosphatidylserine synthase 1 (PTDSS1, P48651); Phosphatidylserine decarboxylase proenzyme (PISD, Q9UG56); Ethanolamine-phosphate cytidylyltransferase (PCYT2, Q99447); Choline/ethanolaminephosphotransferase 1 (CEPT1, Q9Y6K0); Choline kinase alpha (CHKA, P35790)

Metabolites:
Adenosine diphosphate; Adenosine triphosphate; CDP-Ethanolamine; Carbon dioxide; Choline; Cytidine monophosphate; Cytidine triphosphate; DG(18:4(6Z,9Z,12Z,15Z)/16:1(9Z)/0:0); Ethanolamine; Hydrogen Ion; L-Serine; O-Phosphoethanolamine; PC(18:4(6Z,9Z,12Z,15Z)/16:1(9Z)); PE(18:4(6Z,9Z,12Z,15Z)/16:1(9Z)); PS(18:4(6Z,9Z,12Z,15Z)/16:1(9Z)); Pyrophosphate

References:
PMID 22791820, PMID 10893425, PMID 19915674, PMID 1618328, PMID 16554811, PMID 15489334, PMID 9083101, PMID 14702039